3-hydroxypropanoate cycle in an organism or community that the file does not name
Subsystem of BPE_RA11 (Devlin-Moyer/macaw), a genome-scale metabolic model of an organism or community that the file does not name. It holds 8 reactions and 20 genes.

- hydrogencarbonate + H+ <=> CO2 + H2O in the system. carbonate dehydratase;beta-carbonic anhydrase (EC 4.2.1.1), encoded by BP3425. PMID 2433278.
- (S)-malate + succinyl-CoA <=> (S)-malyl-CoA + succinate in the system. succinyl CoA:L-malate CoA transferase (EC 2.8.3.22), encoded by BP0438.
- (S)-malyl-CoA <=> acetyl-CoA + glyoxylate in the system. malyl-CoA lyase;malyl coenzyme A lyase;(S)-malyl-CoA lyase;L-malyl CoA lyase (EC 4.1.3.24), encoded by BP1348.
- acetyl-CoA + a [BCCP dimer]-N6-carboxybiotinyl-L-lysine => malonyl-CoA + a [BCCP dimer]-N6-biotinyl-L-lysine in the system. acetyl/propionyl-coa carboxylase alpha chain;acetyl-CoA carboxylase;acetyl CoA carboxytransferase;acetyl-CoA carboxyltransferase;Biotin carboxylase;acetyl-CoA carboxytransferase, encoded by BP1910 or BP3591.
- ATP + hydrogencarbonate + a [BCCP dimer]-N6-biotinyl-L-lysine => ADP + H+ + phosphate + a [BCCP dimer]-N6-carboxybiotinyl-L-lysine in the system. biotin carboxylase;Biotin carboxylase (EC 6.3.4.14), encoded by BP2996.
- 3-hydroxypropanoyl-CoA <=> acryloyl-CoA + H2O in the system. 3-hydroxypropionyl-CoA dehydratase;D-specific acryloyl-CoA hydratase (EC 4.2.1.116), encoded by BP0029 or BP0145 or BP0627 or BP0662 or BP1808 or BP2063 or BP2093 or BP3844.
- acryloyl-CoA + NADPH + H+ => NADP+ + propanoyl-CoA in the system. acrylyl-CoA reductase (EC 1.3.1.84), encoded by BP0659 or BP0777 or BP2864.
- 3-oxopropanoate + NADPH + H+ => 3-hydroxypropanoate + NADP+ in the system. malonic semialdehyde reductase;malonate semialdehyde reductase;3-hydroxypropionate:NADP+ oxidoreductase (EC 1.1.1.298), encoded by BP1241 or BP1917 or BP2038.